One subsystem of Model Exported from COBRA Toolbox (emilpaulitz/PCM), a genome-scale metabolic model of an organism or community that the file does not name: 180 reactions and 88 genes (part 1 of 5).

1. ATPase, EC 3.6.3.14
   Adenosine 5-diphosphate [chloroplast] + Orthophosphate [chloroplast] + 4 H+, proton [thylakoidLumen] + 0.0166823 prot_G01568 [chloroplast] + 0.0328775 prot_G01589 [chloroplast] + 0.00481268 prot_G01611 [chloroplast] + 0.0162728 prot_G01613 [chloroplast] + 0.0149979 prot_P56759 [chloroplast] + 0.00568091 prot_P56760 [chloroplast] -> H2O, water [chloroplast] + Adenosine 5-triphosphate [chloroplast] + 3 H+, proton [chloroplast]
   Genes: ATN13_CG10030 and ATN13_CG10040 and ATN13_CG10170 and ATN13_CG10300 and AtCg00130 and AtCg00140

2. ATPase (reversible), EC 3.6.3.14
   H2O, water [chloroplast] + Adenosine 5-triphosphate [chloroplast] + 3 H+, proton [chloroplast] + 0.0166823 prot_G01568 [chloroplast] + 0.0328775 prot_G01589 [chloroplast] + 0.00481268 prot_G01611 [chloroplast] + 0.0162728 prot_G01613 [chloroplast] + 0.0149979 prot_P56759 [chloroplast] + 0.00568091 prot_P56760 [chloroplast] -> Adenosine 5-diphosphate [chloroplast] + Orthophosphate [chloroplast] + 4 H+, proton [thylakoidLumen]
   Genes: ATN13_CG10030 and ATN13_CG10040 and ATN13_CG10170 and ATN13_CG10300 and AtCg00130 and AtCg00140

3. ATPase, EC 3.6.3.14
   Adenosine 5-diphosphate [chloroplast] + Orthophosphate [chloroplast] + 4 H+, proton [thylakoidLumen] + 0.0166823 prot_G01568 [chloroplast] + 0.00481268 prot_G01574 [chloroplast] + 0.0328775 prot_G01589 [chloroplast] + 0.0162728 prot_G01613 [chloroplast] + 0.0149979 prot_P56759 [chloroplast] + 0.00568091 prot_P56760 [chloroplast] -> H2O, water [chloroplast] + Adenosine 5-triphosphate [chloroplast] + 3 H+, proton [chloroplast]
   Genes: ATN13_CG10030 and ATN13_CG10040 and ATN13_CG10280 and ATN13_CG10300 and AtCg00130 and AtCg00140

4. ATPase (reversible), EC 3.6.3.14
   H2O, water [chloroplast] + Adenosine 5-triphosphate [chloroplast] + 3 H+, proton [chloroplast] + 0.0166823 prot_G01568 [chloroplast] + 0.00481268 prot_G01574 [chloroplast] + 0.0328775 prot_G01589 [chloroplast] + 0.0162728 prot_G01613 [chloroplast] + 0.0149979 prot_P56759 [chloroplast] + 0.00568091 prot_P56760 [chloroplast] -> Adenosine 5-diphosphate [chloroplast] + Orthophosphate [chloroplast] + 4 H+, proton [thylakoidLumen]
   Genes: ATN13_CG10030 and ATN13_CG10040 and ATN13_CG10280 and ATN13_CG10300 and AtCg00130 and AtCg00140

5. ATPase, EC 3.6.3.14
   Adenosine 5-diphosphate [chloroplast] + Orthophosphate [chloroplast] + 4 H+, proton [thylakoidLumen] + 0.0166823 prot_G01568 [chloroplast] + 0.0328775 prot_G01589 [chloroplast] + 0.00481268 prot_G01611 [chloroplast] + 0.0162728 prot_G01641 [chloroplast] + 0.0149979 prot_P56759 [chloroplast] + 0.00568091 prot_P56760 [chloroplast] -> H2O, water [chloroplast] + Adenosine 5-triphosphate [chloroplast] + 3 H+, proton [chloroplast]
   Genes: ATN13_CG10030 and ATN13_CG10170 and ATN13_CG10300 and ATN13_CG10580 and AtCg00130 and AtCg00140

6. ATPase (reversible), EC 3.6.3.14
   H2O, water [chloroplast] + Adenosine 5-triphosphate [chloroplast] + 3 H+, proton [chloroplast] + 0.0166823 prot_G01568 [chloroplast] + 0.0328775 prot_G01589 [chloroplast] + 0.00481268 prot_G01611 [chloroplast] + 0.0162728 prot_G01641 [chloroplast] + 0.0149979 prot_P56759 [chloroplast] + 0.00568091 prot_P56760 [chloroplast] -> Adenosine 5-diphosphate [chloroplast] + Orthophosphate [chloroplast] + 4 H+, proton [thylakoidLumen]
   Genes: ATN13_CG10030 and ATN13_CG10170 and ATN13_CG10300 and ATN13_CG10580 and AtCg00130 and AtCg00140

7. ATPase, EC 3.6.3.14
   Adenosine 5-diphosphate [chloroplast] + Orthophosphate [chloroplast] + 4 H+, proton [thylakoidLumen] + 0.0166823 prot_G01568 [chloroplast] + 0.0328775 prot_G01570 [chloroplast] + 0.00481268 prot_G01611 [chloroplast] + 0.0162728 prot_G01613 [chloroplast] + 0.0149979 prot_P56759 [chloroplast] + 0.00568091 prot_P56760 [chloroplast] -> H2O, water [chloroplast] + Adenosine 5-triphosphate [chloroplast] + 3 H+, proton [chloroplast]
   Genes: ATN13_CG10040 and ATN13_CG10170 and ATN13_CG10300 and ATN13_CG10590 and AtCg00130 and AtCg00140

8. ATPase (reversible), EC 3.6.3.14
   H2O, water [chloroplast] + Adenosine 5-triphosphate [chloroplast] + 3 H+, proton [chloroplast] + 0.0166823 prot_G01568 [chloroplast] + 0.0328775 prot_G01570 [chloroplast] + 0.00481268 prot_G01611 [chloroplast] + 0.0162728 prot_G01613 [chloroplast] + 0.0149979 prot_P56759 [chloroplast] + 0.00568091 prot_P56760 [chloroplast] -> Adenosine 5-diphosphate [chloroplast] + Orthophosphate [chloroplast] + 4 H+, proton [thylakoidLumen]
   Genes: ATN13_CG10040 and ATN13_CG10170 and ATN13_CG10300 and ATN13_CG10590 and AtCg00130 and AtCg00140

9. ATPase, EC 3.6.3.14
   Adenosine 5-diphosphate [chloroplast] + Orthophosphate [chloroplast] + 4 H+, proton [thylakoidLumen] + 0.0166823 prot_G01568 [chloroplast] + 0.00481268 prot_G01574 [chloroplast] + 0.0328775 prot_G01589 [chloroplast] + 0.0162728 prot_G01641 [chloroplast] + 0.0149979 prot_P56759 [chloroplast] + 0.00568091 prot_P56760 [chloroplast] -> H2O, water [chloroplast] + Adenosine 5-triphosphate [chloroplast] + 3 H+, proton [chloroplast]
   Genes: ATN13_CG10030 and ATN13_CG10280 and ATN13_CG10300 and ATN13_CG10580 and AtCg00130 and AtCg00140

10. ATPase (reversible), EC 3.6.3.14
   H2O, water [chloroplast] + Adenosine 5-triphosphate [chloroplast] + 3 H+, proton [chloroplast] + 0.0166823 prot_G01568 [chloroplast] + 0.00481268 prot_G01574 [chloroplast] + 0.0328775 prot_G01589 [chloroplast] + 0.0162728 prot_G01641 [chloroplast] + 0.0149979 prot_P56759 [chloroplast] + 0.00568091 prot_P56760 [chloroplast] -> Adenosine 5-diphosphate [chloroplast] + Orthophosphate [chloroplast] + 4 H+, proton [thylakoidLumen]
   Genes: ATN13_CG10030 and ATN13_CG10280 and ATN13_CG10300 and ATN13_CG10580 and AtCg00130 and AtCg00140

11. ATPase, EC 3.6.3.14
   Adenosine 5-diphosphate [chloroplast] + Orthophosphate [chloroplast] + 4 H+, proton [thylakoidLumen] + 0.0166823 prot_G01568 [chloroplast] + 0.0328775 prot_G01570 [chloroplast] + 0.00481268 prot_G01574 [chloroplast] + 0.0162728 prot_G01613 [chloroplast] + 0.0149979 prot_P56759 [chloroplast] + 0.00568091 prot_P56760 [chloroplast] -> H2O, water [chloroplast] + Adenosine 5-triphosphate [chloroplast] + 3 H+, proton [chloroplast]
   Genes: ATN13_CG10040 and ATN13_CG10280 and ATN13_CG10300 and ATN13_CG10590 and AtCg00130 and AtCg00140

12. ATPase (reversible), EC 3.6.3.14
   H2O, water [chloroplast] + Adenosine 5-triphosphate [chloroplast] + 3 H+, proton [chloroplast] + 0.0166823 prot_G01568 [chloroplast] + 0.0328775 prot_G01570 [chloroplast] + 0.00481268 prot_G01574 [chloroplast] + 0.0162728 prot_G01613 [chloroplast] + 0.0149979 prot_P56759 [chloroplast] + 0.00568091 prot_P56760 [chloroplast] -> Adenosine 5-diphosphate [chloroplast] + Orthophosphate [chloroplast] + 4 H+, proton [thylakoidLumen]
   Genes: ATN13_CG10040 and ATN13_CG10280 and ATN13_CG10300 and ATN13_CG10590 and AtCg00130 and AtCg00140

13. ATPase, EC 3.6.3.14
   Adenosine 5-diphosphate [chloroplast] + Orthophosphate [chloroplast] + 4 H+, proton [thylakoidLumen] + 0.0166823 prot_G01568 [chloroplast] + 0.0328775 prot_G01570 [chloroplast] + 0.00481268 prot_G01611 [chloroplast] + 0.0162728 prot_G01641 [chloroplast] + 0.0149979 prot_P56759 [chloroplast] + 0.00568091 prot_P56760 [chloroplast] -> H2O, water [chloroplast] + Adenosine 5-triphosphate [chloroplast] + 3 H+, proton [chloroplast]
   Genes: ATN13_CG10170 and ATN13_CG10300 and ATN13_CG10580 and ATN13_CG10590 and AtCg00130 and AtCg00140

14. ATPase (reversible), EC 3.6.3.14
   H2O, water [chloroplast] + Adenosine 5-triphosphate [chloroplast] + 3 H+, proton [chloroplast] + 0.0166823 prot_G01568 [chloroplast] + 0.0328775 prot_G01570 [chloroplast] + 0.00481268 prot_G01611 [chloroplast] + 0.0162728 prot_G01641 [chloroplast] + 0.0149979 prot_P56759 [chloroplast] + 0.00568091 prot_P56760 [chloroplast] -> Adenosine 5-diphosphate [chloroplast] + Orthophosphate [chloroplast] + 4 H+, proton [thylakoidLumen]
   Genes: ATN13_CG10170 and ATN13_CG10300 and ATN13_CG10580 and ATN13_CG10590 and AtCg00130 and AtCg00140

15. ATPase, EC 3.6.3.14
   Adenosine 5-diphosphate [chloroplast] + Orthophosphate [chloroplast] + 4 H+, proton [thylakoidLumen] + 0.0166823 prot_G01568 [chloroplast] + 0.0328775 prot_G01570 [chloroplast] + 0.00481268 prot_G01574 [chloroplast] + 0.0162728 prot_G01641 [chloroplast] + 0.0149979 prot_P56759 [chloroplast] + 0.00568091 prot_P56760 [chloroplast] -> H2O, water [chloroplast] + Adenosine 5-triphosphate [chloroplast] + 3 H+, proton [chloroplast]
   Genes: ATN13_CG10280 and ATN13_CG10300 and ATN13_CG10580 and ATN13_CG10590 and AtCg00130 and AtCg00140

16. ATPase (reversible), EC 3.6.3.14
   H2O, water [chloroplast] + Adenosine 5-triphosphate [chloroplast] + 3 H+, proton [chloroplast] + 0.0166823 prot_G01568 [chloroplast] + 0.0328775 prot_G01570 [chloroplast] + 0.00481268 prot_G01574 [chloroplast] + 0.0162728 prot_G01641 [chloroplast] + 0.0149979 prot_P56759 [chloroplast] + 0.00568091 prot_P56760 [chloroplast] -> Adenosine 5-diphosphate [chloroplast] + Orthophosphate [chloroplast] + 4 H+, proton [thylakoidLumen]
   Genes: ATN13_CG10280 and ATN13_CG10300 and ATN13_CG10580 and ATN13_CG10590 and AtCg00130 and AtCg00140

17. ATP phosphohydrolase, EC 3.6.1.5, 3.6.1.8, 3.6.1.15, 3.6.1.-, 7.1.2.2
   H2O, water + Adenosine 5-triphosphate + 0.331164 prot_G00362 + 0.324491 prot_G01540 -> Adenosine 5-diphosphate + Orthophosphate + H+, proton  (chloroplast)
   Genes: ATN13_1G28600 and ATN13_5G65120

18. ferredoxin---quinone oxidoreductase (H+-translocating); NDH-1L complex; 7.1.1.10, EC 7.1.1.-
   6 H+, proton [chloroplast] + 2 Reduced ferredoxin [chloroplast] + Plastoquinone-9 [chloroplast] + 0.0342423 prot_G01597 [chloroplast] -> 4 H+, proton [thylakoidLumen] + 2 Oxidized ferredoxin [chloroplast] + Plastoquinol-9 [chloroplast]
   Genes: ATN13_CG10140
   Note: 10.7554/eLife.49305

19. photosystem I, EC 1.97.1.12
   Oxidized ferredoxin + Photon + Reduced plastocyanin + 0.0101766 prot_G00091 + 0.00905254 prot_G00117 + 0.00779213 prot_G00187 + 0.0144818 prot_G00348 + 0.0110178 prot_G00487 + 0.00904034 prot_G00722 + 0.01352 prot_G01011 + 0.0137037 prot_G01017 + 0.00888745 prot_G01075 + 0.0110085 prot_G01315 + 0.0500043 prot_G01579 + 0.0496691 prot_G01590 + 0.00296727 prot_P56768 + 0.00359532 prot_P56769 + 0.00648722 prot_P62090 -> Reduced ferredoxin + Oxidized plastocyanin  (chloroplast)
   Genes: ATN13_CG10220 and ATN13_CG10370 and AtCg00510 and AtCg00630 and AtCg01060 and ATN13_1G17290 and ATN13_1G37210 and ATN13_1G38170 and ATN13_1G50420 and ATN13_2G45890 and ATN13_3G25340 and ATN13_4G12960 and ATN13_4G19840 and ATN13_4G35940 and ATN13_5G62850

20. ferredoxin---quinone oxidoreductase (H+-translocating); NDH-1L complex; 7.1.1.10, EC 7.1.1.-
   6 H+, proton [chloroplast] + 2 Reduced ferredoxin [chloroplast] + Plastoquinone-9 [chloroplast] + 2.06345 prot_G01608 [chloroplast] -> 4 H+, proton [thylakoidLumen] + 2 Oxidized ferredoxin [chloroplast] + Plastoquinol-9 [chloroplast]
   Genes: ATN13_CG10700
   Note: 10.7554/eLife.49305

21. photosystem I, EC 1.97.1.12
   Oxidized ferredoxin + Photon + Reduced plastocyanin + 0.0101766 prot_G00091 + 0.00905254 prot_G00117 + 0.00908125 prot_G00119 + 0.00779213 prot_G00187 + 0.0144818 prot_G00348 + 0.0110178 prot_G00487 + 0.01352 prot_G01011 + 0.0137037 prot_G01017 + 0.00888745 prot_G01075 + 0.0110085 prot_G01315 + 0.0500043 prot_G01579 + 0.0496691 prot_G01590 + 0.00296727 prot_P56768 + 0.00359532 prot_P56769 + 0.00648722 prot_P62090 -> Reduced ferredoxin + Oxidized plastocyanin  (chloroplast)
   Genes: ATN13_CG10220 and ATN13_CG10370 and AtCg00510 and AtCg00630 and AtCg01060 and ATN13_1G17290 and ATN13_1G37210 and ATN13_1G38170 and ATN13_1G47870 and ATN13_1G50420 and ATN13_2G45890 and ATN13_4G12960 and ATN13_4G19840 and ATN13_4G35940 and ATN13_5G62850

22. ferredoxin---quinone oxidoreductase (H+-translocating); NDH-1L complex; 7.1.1.10, EC 7.1.1.-
   6 H+, proton [chloroplast] + 2 Reduced ferredoxin [chloroplast] + Plastoquinone-9 [chloroplast] + 28.8283 prot_G01581 [chloroplast] -> 4 H+, proton [thylakoidLumen] + 2 Oxidized ferredoxin [chloroplast] + Plastoquinol-9 [chloroplast]
   Genes: ATN13_CG10750
   Note: 10.7554/eLife.49305

23. photosystem I, EC 1.97.1.12
   Oxidized ferredoxin + Photon + Reduced plastocyanin + 0.0101766 prot_G00091 + 0.00905254 prot_G00117 + 0.00908125 prot_G00119 + 0.00779213 prot_G00187 + 0.0144818 prot_G00348 + 0.0110178 prot_G00487 + 0.01352 prot_G01011 + 0.0137037 prot_G01017 + 0.00888745 prot_G01075 + 0.0110085 prot_G01315 + 0.0496691 prot_G01561 + 0.0500043 prot_G01614 + 0.00296727 prot_P56768 + 0.00359532 prot_P56769 + 0.00648722 prot_P62090 -> Reduced ferredoxin + Oxidized plastocyanin  (chloroplast)
   Genes: ATN13_CG10210 and ATN13_CG10380 and AtCg00510 and AtCg00630 and AtCg01060 and ATN13_1G17290 and ATN13_1G37210 and ATN13_1G38170 and ATN13_1G47870 and ATN13_1G50420 and ATN13_2G45890 and ATN13_4G12960 and ATN13_4G19840 and ATN13_4G35940 and ATN13_5G62850

24. ferredoxin---quinone oxidoreductase (H+-translocating); NDH-1L complex; 7.1.1.10, EC 7.1.1.-
   6 H+, proton [chloroplast] + 2 Reduced ferredoxin [chloroplast] + Plastoquinone-9 [chloroplast] + 3.21265 prot_G00159 [chloroplast] -> 4 H+, proton [thylakoidLumen] + 2 Oxidized ferredoxin [chloroplast] + Plastoquinol-9 [chloroplast]
   Genes: ATN13_1G23020
   Note: 10.7554/eLife.49305

25. photosystem I, EC 1.97.1.12
   Oxidized ferredoxin + Photon + Reduced plastocyanin + 0.0101766 prot_G00091 + 0.00905254 prot_G00117 + 0.00908125 prot_G00119 + 0.00779213 prot_G00187 + 0.0144818 prot_G00348 + 0.0110178 prot_G00487 + 0.01352 prot_G01011 + 0.0137037 prot_G01017 + 0.00888745 prot_G01075 + 0.0110085 prot_G01315 + 0.0496691 prot_G01590 + 0.0369064 prot_G01601 + 0.00296727 prot_P56768 + 0.00359532 prot_P56769 + 0.00648722 prot_P62090 -> Reduced ferredoxin + Oxidized plastocyanin  (chloroplast)
   Genes: ATN13_CG10110 and ATN13_CG10370 and AtCg00510 and AtCg00630 and AtCg01060 and ATN13_1G17290 and ATN13_1G37210 and ATN13_1G38170 and ATN13_1G47870 and ATN13_1G50420 and ATN13_2G45890 and ATN13_4G12960 and ATN13_4G19840 and ATN13_4G35940 and ATN13_5G62850

26. ferredoxin---quinone oxidoreductase (H+-translocating); NDH-1L complex; 7.1.1.10, EC 7.1.1.-
   6 H+, proton [chloroplast] + 2 Reduced ferredoxin [chloroplast] + Plastoquinone-9 [chloroplast] + 7.91067 prot_G00369 [chloroplast] -> 4 H+, proton [thylakoidLumen] + 2 Oxidized ferredoxin [chloroplast] + Plastoquinol-9 [chloroplast]
   Genes: ATN13_1G24830
   Note: 10.7554/eLife.49305

27. photosystem I, EC 1.97.1.12
   Oxidized ferredoxin + Photon + Reduced plastocyanin + 0.0101766 prot_G00091 + 0.00905254 prot_G00117 + 0.00908125 prot_G00119 + 0.00779213 prot_G00187 + 0.0144818 prot_G00348 + 0.0110178 prot_G00487 + 0.01352 prot_G01011 + 0.0137037 prot_G01017 + 0.00888745 prot_G01075 + 0.0110085 prot_G01315 + 0.0500043 prot_G01614 + 0.0496691 prot_G01636 + 0.00296727 prot_P56768 + 0.00359532 prot_P56769 + 0.00648722 prot_P62090 -> Reduced ferredoxin + Oxidized plastocyanin  (chloroplast)
   Genes: ATN13_CG10100 and ATN13_CG10380 and AtCg00510 and AtCg00630 and AtCg01060 and ATN13_1G17290 and ATN13_1G37210 and ATN13_1G38170 and ATN13_1G47870 and ATN13_1G50420 and ATN13_2G45890 and ATN13_4G12960 and ATN13_4G19840 and ATN13_4G35940 and ATN13_5G62850

28. ferredoxin---quinone oxidoreductase (H+-translocating); NDH-1L complex; 7.1.1.10, EC 7.1.1.-
   6 H+, proton [chloroplast] + 2 Reduced ferredoxin [chloroplast] + Plastoquinone-9 [chloroplast] + 27.0518 prot_G00049 [chloroplast] -> 4 H+, proton [thylakoidLumen] + 2 Oxidized ferredoxin [chloroplast] + Plastoquinol-9 [chloroplast]
   Genes: ATN13_1G27470
   Note: 10.7554/eLife.49305

29. photosystem I, EC 1.97.1.12
   Oxidized ferredoxin + Photon + Reduced plastocyanin + 0.0101766 prot_G00091 + 0.00905254 prot_G00117 + 0.00908125 prot_G00119 + 0.00779213 prot_G00187 + 0.0144818 prot_G00348 + 0.0110178 prot_G00487 + 0.01352 prot_G01011 + 0.0137037 prot_G01017 + 0.00888745 prot_G01075 + 0.0110085 prot_G01315 + 0.0496691 prot_G01561 + 0.0500043 prot_G01579 + 0.00296727 prot_P56768 + 0.00359532 prot_P56769 + 0.00648722 prot_P62090 -> Reduced ferredoxin + Oxidized plastocyanin  (chloroplast)
   Genes: ATN13_CG10210 and ATN13_CG10220 and AtCg00510 and AtCg00630 and AtCg01060 and ATN13_1G17290 and ATN13_1G37210 and ATN13_1G38170 and ATN13_1G47870 and ATN13_1G50420 and ATN13_2G45890 and ATN13_4G12960 and ATN13_4G19840 and ATN13_4G35940 and ATN13_5G62850

30. ferredoxin---quinone oxidoreductase (H+-translocating); NDH-1L complex; 7.1.1.10, EC 7.1.1.-
   6 H+, proton [chloroplast] + 2 Reduced ferredoxin [chloroplast] + Plastoquinone-9 [chloroplast] + 918.601 prot_G00321 [chloroplast] -> 4 H+, proton [thylakoidLumen] + 2 Oxidized ferredoxin [chloroplast] + Plastoquinol-9 [chloroplast]
   Genes: ATN13_1G63530
   Note: 10.7554/eLife.49305

31. photosystem I, EC 1.97.1.12
   Oxidized ferredoxin + Photon + Reduced plastocyanin + 0.0101766 prot_G00091 + 0.00905254 prot_G00117 + 0.00908125 prot_G00119 + 0.00779213 prot_G00187 + 0.0144818 prot_G00348 + 0.0110178 prot_G00487 + 0.01352 prot_G01011 + 0.0137037 prot_G01017 + 0.00888745 prot_G01075 + 0.0110085 prot_G01315 + 0.0496691 prot_G01561 + 0.0369064 prot_G01601 + 0.00296727 prot_P56768 + 0.00359532 prot_P56769 + 0.00648722 prot_P62090 -> Reduced ferredoxin + Oxidized plastocyanin  (chloroplast)
   Genes: ATN13_CG10110 and ATN13_CG10210 and AtCg00510 and AtCg00630 and AtCg01060 and ATN13_1G17290 and ATN13_1G37210 and ATN13_1G38170 and ATN13_1G47870 and ATN13_1G50420 and ATN13_2G45890 and ATN13_4G12960 and ATN13_4G19840 and ATN13_4G35940 and ATN13_5G62850

32. ferredoxin---quinone oxidoreductase (H+-translocating); NDH-1L complex; 7.1.1.10, EC 7.1.1.-
   6 H+, proton [chloroplast] + 2 Reduced ferredoxin [chloroplast] + Plastoquinone-9 [chloroplast] + 16.1473 prot_G00140 [chloroplast] -> 4 H+, proton [thylakoidLumen] + 2 Oxidized ferredoxin [chloroplast] + Plastoquinol-9 [chloroplast]
   Genes: ATN13_1G67310
   Note: 10.7554/eLife.49305

33. photosystem I, EC 1.97.1.12
   Oxidized ferredoxin + Photon + Reduced plastocyanin + 0.0101766 prot_G00091 + 0.00905254 prot_G00117 + 0.00908125 prot_G00119 + 0.00779213 prot_G00187 + 0.0144818 prot_G00348 + 0.0110178 prot_G00487 + 0.01352 prot_G01011 + 0.0137037 prot_G01017 + 0.00888745 prot_G01075 + 0.0110085 prot_G01315 + 0.0500043 prot_G01579 + 0.0496691 prot_G01636 + 0.00296727 prot_P56768 + 0.00359532 prot_P56769 + 0.00648722 prot_P62090 -> Reduced ferredoxin + Oxidized plastocyanin  (chloroplast)
   Genes: ATN13_CG10100 and ATN13_CG10220 and AtCg00510 and AtCg00630 and AtCg01060 and ATN13_1G17290 and ATN13_1G37210 and ATN13_1G38170 and ATN13_1G47870 and ATN13_1G50420 and ATN13_2G45890 and ATN13_4G12960 and ATN13_4G19840 and ATN13_4G35940 and ATN13_5G62850

34. ferredoxin---quinone oxidoreductase (H+-translocating); NDH-1L complex; 7.1.1.10, EC 7.1.1.-
   6 H+, proton [chloroplast] + 2 Reduced ferredoxin [chloroplast] + Plastoquinone-9 [chloroplast] + 642.999 prot_G00560 [chloroplast] -> 4 H+, proton [thylakoidLumen] + 2 Oxidized ferredoxin [chloroplast] + Plastoquinol-9 [chloroplast]
   Genes: ATN13_2G38430
   Note: 10.7554/eLife.49305

35. photosystem I, EC 1.97.1.12
   Oxidized ferredoxin + Photon + Reduced plastocyanin + 0.0101766 prot_G00091 + 0.00905254 prot_G00117 + 0.00908125 prot_G00119 + 0.00779213 prot_G00187 + 0.0144818 prot_G00348 + 0.0110178 prot_G00487 + 0.01352 prot_G01011 + 0.0137037 prot_G01017 + 0.00888745 prot_G01075 + 0.0110085 prot_G01315 + 0.0369064 prot_G01601 + 0.0496691 prot_G01636 + 0.00296727 prot_P56768 + 0.00359532 prot_P56769 + 0.00648722 prot_P62090 -> Reduced ferredoxin + Oxidized plastocyanin  (chloroplast)
   Genes: ATN13_CG10100 and ATN13_CG10110 and AtCg00510 and AtCg00630 and AtCg01060 and ATN13_1G17290 and ATN13_1G37210 and ATN13_1G38170 and ATN13_1G47870 and ATN13_1G50420 and ATN13_2G45890 and ATN13_4G12960 and ATN13_4G19840 and ATN13_4G35940 and ATN13_5G62850

36. ferredoxin---quinone oxidoreductase (H+-translocating); NDH-1L complex; 7.1.1.10, EC 7.1.1.-
   6 H+, proton [chloroplast] + 2 Reduced ferredoxin [chloroplast] + Plastoquinone-9 [chloroplast] + 3.87717 prot_G00942 [chloroplast] -> 4 H+, proton [thylakoidLumen] + 2 Oxidized ferredoxin [chloroplast] + Plastoquinol-9 [chloroplast]
   Genes: ATN13_3G10510
   Note: 10.7554/eLife.49305

37. photosystem I, EC 1.97.1.12
   Oxidized ferredoxin + Photon + Reduced plastocyanin + 0.0101766 prot_G00091 + 0.00905254 prot_G00117 + 0.00779213 prot_G00187 + 0.0144818 prot_G00348 + 0.0110178 prot_G00487 + 0.00900086 prot_G00507 + 0.00904034 prot_G00722 + 0.01352 prot_G01011 + 0.0137037 prot_G01017 + 0.0110085 prot_G01315 + 0.0496691 prot_G01590 + 0.0500043 prot_G01614 + 0.00296727 prot_P56768 + 0.00359532 prot_P56769 + 0.00648722 prot_P62090 -> Reduced ferredoxin + Oxidized plastocyanin  (chloroplast)
   Genes: ATN13_CG10370 and ATN13_CG10380 and AtCg00510 and AtCg00630 and AtCg01060 and ATN13_1G17290 and ATN13_1G37210 and ATN13_1G38170 and ATN13_1G50420 and ATN13_2G20140 and ATN13_2G45890 and ATN13_3G25340 and ATN13_4G12960 and ATN13_4G19840 and ATN13_5G62850

38. ferredoxin---quinone oxidoreductase (H+-translocating); NDH-1L complex; 7.1.1.10, EC 7.1.1.-
   6 H+, proton [chloroplast] + 2 Reduced ferredoxin [chloroplast] + Plastoquinone-9 [chloroplast] + 0.182257 prot_G00855 [chloroplast] -> 4 H+, proton [thylakoidLumen] + 2 Oxidized ferredoxin [chloroplast] + Plastoquinol-9 [chloroplast]
   Genes: ATN13_3G25460
   Note: 10.7554/eLife.49305

39. photosystem I, EC 1.97.1.12
   Oxidized ferredoxin + Photon + Reduced plastocyanin + 0.0101766 prot_G00091 + 0.00905254 prot_G00117 + 0.00779213 prot_G00187 + 0.0144818 prot_G00348 + 0.0110178 prot_G00487 + 0.00900086 prot_G00507 + 0.00904034 prot_G00722 + 0.01352 prot_G01011 + 0.0137037 prot_G01017 + 0.0110085 prot_G01315 + 0.0500043 prot_G01579 + 0.0496691 prot_G01590 + 0.00296727 prot_P56768 + 0.00359532 prot_P56769 + 0.00648722 prot_P62090 -> Reduced ferredoxin + Oxidized plastocyanin  (chloroplast)
   Genes: ATN13_CG10220 and ATN13_CG10370 and AtCg00510 and AtCg00630 and AtCg01060 and ATN13_1G17290 and ATN13_1G37210 and ATN13_1G38170 and ATN13_1G50420 and ATN13_2G20140 and ATN13_2G45890 and ATN13_3G25340 and ATN13_4G12960 and ATN13_4G19840 and ATN13_5G62850

40. ferredoxin---quinone oxidoreductase (H+-translocating); NDH-1L complex; 7.1.1.10, EC 7.1.1.-
   6 H+, proton [chloroplast] + 2 Reduced ferredoxin [chloroplast] + Plastoquinone-9 [chloroplast] + 2.38242 prot_G01588 [chloroplast] -> 4 H+, proton [thylakoidLumen] + 2 Oxidized ferredoxin [chloroplast] + Plastoquinol-9 [chloroplast]
   Genes: ATN13_CG10150
   Note: 10.7554/eLife.49305

41. photosystem I, EC 1.97.1.12
   Oxidized ferredoxin + Photon + Reduced plastocyanin + 0.0101766 prot_G00091 + 0.00905254 prot_G00117 + 0.00779213 prot_G00187 + 0.0144818 prot_G00348 + 0.0110178 prot_G00487 + 0.00904034 prot_G00722 + 0.01352 prot_G01011 + 0.0137037 prot_G01017 + 0.00888745 prot_G01075 + 0.0110085 prot_G01315 + 0.0496691 prot_G01561 + 0.0500043 prot_G01614 + 0.00296727 prot_P56768 + 0.00359532 prot_P56769 + 0.00648722 prot_P62090 -> Reduced ferredoxin + Oxidized plastocyanin  (chloroplast)
   Genes: ATN13_CG10210 and ATN13_CG10380 and AtCg00510 and AtCg00630 and AtCg01060 and ATN13_1G17290 and ATN13_1G37210 and ATN13_1G38170 and ATN13_1G50420 and ATN13_2G45890 and ATN13_3G25340 and ATN13_4G12960 and ATN13_4G19840 and ATN13_4G35940 and ATN13_5G62850

42. ferredoxin---quinone oxidoreductase (H+-translocating); NDH-1L complex; 7.1.1.10, EC 7.1.1.-
   6 H+, proton [chloroplast] + 2 Reduced ferredoxin [chloroplast] + Plastoquinone-9 [chloroplast] + 13.7115 prot_G00974 [chloroplast] -> 4 H+, proton [thylakoidLumen] + 2 Oxidized ferredoxin [chloroplast] + Plastoquinol-9 [chloroplast]
   Genes: ATN13_4G45090
   Note: 10.7554/eLife.49305

43. photosystem I, EC 1.97.1.12
   Oxidized ferredoxin + Photon + Reduced plastocyanin + 0.0101766 prot_G00091 + 0.00905254 prot_G00117 + 0.00779213 prot_G00187 + 0.0144818 prot_G00348 + 0.0110178 prot_G00487 + 0.00900086 prot_G00507 + 0.00904034 prot_G00722 + 0.01352 prot_G01011 + 0.0137037 prot_G01017 + 0.0110085 prot_G01315 + 0.0496691 prot_G01561 + 0.0500043 prot_G01614 + 0.00296727 prot_P56768 + 0.00359532 prot_P56769 + 0.00648722 prot_P62090 -> Reduced ferredoxin + Oxidized plastocyanin  (chloroplast)
   Genes: ATN13_CG10210 and ATN13_CG10380 and AtCg00510 and AtCg00630 and AtCg01060 and ATN13_1G17290 and ATN13_1G37210 and ATN13_1G38170 and ATN13_1G50420 and ATN13_2G20140 and ATN13_2G45890 and ATN13_3G25340 and ATN13_4G12960 and ATN13_4G19840 and ATN13_5G62850

44. ferredoxin---quinone oxidoreductase (H+-translocating); NDH-1L complex; 7.1.1.10, EC 7.1.1.-
   6 H+, proton [chloroplast] + 2 Reduced ferredoxin [chloroplast] + Plastoquinone-9 [chloroplast] + 150.444 prot_G01187 [chloroplast] -> 4 H+, proton [thylakoidLumen] + 2 Oxidized ferredoxin [chloroplast] + Plastoquinol-9 [chloroplast]
   Genes: ATN13_4G46830
   Note: 10.7554/eLife.49305

45. photosystem I, EC 1.97.1.12
   Oxidized ferredoxin + Photon + Reduced plastocyanin + 0.0101766 prot_G00091 + 0.00905254 prot_G00117 + 0.00779213 prot_G00187 + 0.0144818 prot_G00348 + 0.0110178 prot_G00487 + 0.00900086 prot_G00507 + 0.00904034 prot_G00722 + 0.01352 prot_G01011 + 0.0137037 prot_G01017 + 0.0110085 prot_G01315 + 0.0496691 prot_G01590 + 0.0369064 prot_G01601 + 0.00296727 prot_P56768 + 0.00359532 prot_P56769 + 0.00648722 prot_P62090 -> Reduced ferredoxin + Oxidized plastocyanin  (chloroplast)
   Genes: ATN13_CG10110 and ATN13_CG10370 and AtCg00510 and AtCg00630 and AtCg01060 and ATN13_1G17290 and ATN13_1G37210 and ATN13_1G38170 and ATN13_1G50420 and ATN13_2G20140 and ATN13_2G45890 and ATN13_3G25340 and ATN13_4G12960 and ATN13_4G19840 and ATN13_5G62850

46. ferredoxin---quinone oxidoreductase (H+-translocating); NDH-1L complex; 7.1.1.10, EC 7.1.1.-
   6 H+, proton [chloroplast] + 2 Reduced ferredoxin [chloroplast] + Plastoquinone-9 [chloroplast] + 0.0788756 prot_G01486 [chloroplast] -> 4 H+, proton [thylakoidLumen] + 2 Oxidized ferredoxin [chloroplast] + Plastoquinol-9 [chloroplast]
   Genes: ATN13_5G20950
   Note: 10.7554/eLife.49305

47. photosystem I, EC 1.97.1.12
   Oxidized ferredoxin + Photon + Reduced plastocyanin + 0.0101766 prot_G00091 + 0.00905254 prot_G00117 + 0.00779213 prot_G00187 + 0.0144818 prot_G00348 + 0.0110178 prot_G00487 + 0.00900086 prot_G00507 + 0.00904034 prot_G00722 + 0.01352 prot_G01011 + 0.0137037 prot_G01017 + 0.0110085 prot_G01315 + 0.0500043 prot_G01614 + 0.0496691 prot_G01636 + 0.00296727 prot_P56768 + 0.00359532 prot_P56769 + 0.00648722 prot_P62090 -> Reduced ferredoxin + Oxidized plastocyanin  (chloroplast)
   Genes: ATN13_CG10100 and ATN13_CG10380 and AtCg00510 and AtCg00630 and AtCg01060 and ATN13_1G17290 and ATN13_1G37210 and ATN13_1G38170 and ATN13_1G50420 and ATN13_2G20140 and ATN13_2G45890 and ATN13_3G25340 and ATN13_4G12960 and ATN13_4G19840 and ATN13_5G62850

48. ferredoxin---quinone oxidoreductase (H+-translocating); NDH-1L complex; 7.1.1.10, EC 7.1.1.-
   6 H+, proton [chloroplast] + 2 Reduced ferredoxin [chloroplast] + Plastoquinone-9 [chloroplast] + 4.34848 prot_G01321 [chloroplast] -> 4 H+, proton [thylakoidLumen] + 2 Oxidized ferredoxin [chloroplast] + Plastoquinol-9 [chloroplast]
   Genes: ATN13_5G43280
   Note: 10.7554/eLife.49305

49. photosystem I, EC 1.97.1.12
   Oxidized ferredoxin + Photon + Reduced plastocyanin + 0.0101766 prot_G00091 + 0.00905254 prot_G00117 + 0.00779213 prot_G00187 + 0.0144818 prot_G00348 + 0.0110178 prot_G00487 + 0.00900086 prot_G00507 + 0.00904034 prot_G00722 + 0.01352 prot_G01011 + 0.0137037 prot_G01017 + 0.0110085 prot_G01315 + 0.0496691 prot_G01561 + 0.0500043 prot_G01579 + 0.00296727 prot_P56768 + 0.00359532 prot_P56769 + 0.00648722 prot_P62090 -> Reduced ferredoxin + Oxidized plastocyanin  (chloroplast)
   Genes: ATN13_CG10210 and ATN13_CG10220 and AtCg00510 and AtCg00630 and AtCg01060 and ATN13_1G17290 and ATN13_1G37210 and ATN13_1G38170 and ATN13_1G50420 and ATN13_2G20140 and ATN13_2G45890 and ATN13_3G25340 and ATN13_4G12960 and ATN13_4G19840 and ATN13_5G62850

50. ferredoxin---quinone oxidoreductase (H+-translocating); NDH-1L complex; 7.1.1.10, EC 7.1.1.-
   6 H+, proton [chloroplast] + 2 Reduced ferredoxin [chloroplast] + Plastoquinone-9 [chloroplast] + 7.74289 prot_G01212 [chloroplast] -> 4 H+, proton [thylakoidLumen] + 2 Oxidized ferredoxin [chloroplast] + Plastoquinol-9 [chloroplast]
   Genes: ATN13_5G57190
   Note: 10.7554/eLife.49305

51. photosystem I, EC 1.97.1.12
   Oxidized ferredoxin + Photon + Reduced plastocyanin + 0.0101766 prot_G00091 + 0.00905254 prot_G00117 + 0.00779213 prot_G00187 + 0.0144818 prot_G00348 + 0.0110178 prot_G00487 + 0.00900086 prot_G00507 + 0.00904034 prot_G00722 + 0.01352 prot_G01011 + 0.0137037 prot_G01017 + 0.0110085 prot_G01315 + 0.0496691 prot_G01561 + 0.0369064 prot_G01601 + 0.00296727 prot_P56768 + 0.00359532 prot_P56769 + 0.00648722 prot_P62090 -> Reduced ferredoxin + Oxidized plastocyanin  (chloroplast)
   Genes: ATN13_CG10110 and ATN13_CG10210 and AtCg00510 and AtCg00630 and AtCg01060 and ATN13_1G17290 and ATN13_1G37210 and ATN13_1G38170 and ATN13_1G50420 and ATN13_2G20140 and ATN13_2G45890 and ATN13_3G25340 and ATN13_4G12960 and ATN13_4G19840 and ATN13_5G62850

52. ferredoxin---quinone oxidoreductase (H+-translocating); NDH-1L complex; 7.1.1.10, EC 7.1.1.-
   6 H+, proton [chloroplast] + 2 Reduced ferredoxin [chloroplast] + Plastoquinone-9 [chloroplast] + 14.1781 prot_G01615 [chloroplast] -> 4 H+, proton [thylakoidLumen] + 2 Oxidized ferredoxin [chloroplast] + Plastoquinol-9 [chloroplast]
   Genes: ATN13_CG10160
   Note: 10.7554/eLife.49305

53. photosystem I, EC 1.97.1.12
   Oxidized ferredoxin + Photon + Reduced plastocyanin + 0.0101766 prot_G00091 + 0.00905254 prot_G00117 + 0.00779213 prot_G00187 + 0.0144818 prot_G00348 + 0.0110178 prot_G00487 + 0.00900086 prot_G00507 + 0.00904034 prot_G00722 + 0.01352 prot_G01011 + 0.0137037 prot_G01017 + 0.0110085 prot_G01315 + 0.0500043 prot_G01579 + 0.0496691 prot_G01636 + 0.00296727 prot_P56768 + 0.00359532 prot_P56769 + 0.00648722 prot_P62090 -> Reduced ferredoxin + Oxidized plastocyanin  (chloroplast)
   Genes: ATN13_CG10100 and ATN13_CG10220 and AtCg00510 and AtCg00630 and AtCg01060 and ATN13_1G17290 and ATN13_1G37210 and ATN13_1G38170 and ATN13_1G50420 and ATN13_2G20140 and ATN13_2G45890 and ATN13_3G25340 and ATN13_4G12960 and ATN13_4G19840 and ATN13_5G62850

54. ferredoxin---quinone oxidoreductase (H+-translocating); NDH-1L complex; 7.1.1.10, EC 7.1.1.-
   6 H+, proton [chloroplast] + 2 Reduced ferredoxin [chloroplast] + Plastoquinone-9 [chloroplast] + 0.0342423 prot_G01578 [chloroplast] -> 4 H+, proton [thylakoidLumen] + 2 Oxidized ferredoxin [chloroplast] + Plastoquinol-9 [chloroplast]
   Genes: ATN13_CG10250
   Note: 10.7554/eLife.49305

55. photosystem I, EC 1.97.1.12
   Oxidized ferredoxin + Photon + Reduced plastocyanin + 0.0101766 prot_G00091 + 0.00905254 prot_G00117 + 0.00779213 prot_G00187 + 0.0144818 prot_G00348 + 0.0110178 prot_G00487 + 0.00900086 prot_G00507 + 0.00904034 prot_G00722 + 0.01352 prot_G01011 + 0.0137037 prot_G01017 + 0.0110085 prot_G01315 + 0.0369064 prot_G01601 + 0.0496691 prot_G01636 + 0.00296727 prot_P56768 + 0.00359532 prot_P56769 + 0.00648722 prot_P62090 -> Reduced ferredoxin + Oxidized plastocyanin  (chloroplast)
   Genes: ATN13_CG10100 and ATN13_CG10110 and AtCg00510 and AtCg00630 and AtCg01060 and ATN13_1G17290 and ATN13_1G37210 and ATN13_1G38170 and ATN13_1G50420 and ATN13_2G20140 and ATN13_2G45890 and ATN13_3G25340 and ATN13_4G12960 and ATN13_4G19840 and ATN13_5G62850

56. ferredoxin---quinone oxidoreductase (H+-translocating); NDH-1L complex; 7.1.1.10, EC 7.1.1.-
   6 H+, proton [chloroplast] + 2 Reduced ferredoxin [chloroplast] + Plastoquinone-9 [chloroplast] + 2.38242 prot_G01630 [chloroplast] -> 4 H+, proton [thylakoidLumen] + 2 Oxidized ferredoxin [chloroplast] + Plastoquinol-9 [chloroplast]
   Genes: ATN13_CG10260
   Note: 10.7554/eLife.49305

57. photosystem I, EC 1.97.1.12
   Oxidized ferredoxin + Photon + Reduced plastocyanin + 0.0101766 prot_G00091 + 0.00905254 prot_G00117 + 0.00779213 prot_G00187 + 0.0144818 prot_G00348 + 0.0133628 prot_G00359 + 0.0110178 prot_G00487 + 0.00904034 prot_G00722 + 0.0137037 prot_G01017 + 0.00888745 prot_G01075 + 0.0110085 prot_G01315 + 0.0496691 prot_G01590 + 0.0500043 prot_G01614 + 0.00296727 prot_P56768 + 0.00359532 prot_P56769 + 0.00648722 prot_P62090 -> Reduced ferredoxin + Oxidized plastocyanin  (chloroplast)
   Genes: ATN13_CG10370 and ATN13_CG10380 and AtCg00510 and AtCg00630 and AtCg01060 and ATN13_1G12110 and ATN13_1G17290 and ATN13_1G37210 and ATN13_1G38170 and ATN13_1G50420 and ATN13_2G45890 and ATN13_3G25340 and ATN13_4G19840 and ATN13_4G35940 and ATN13_5G62850

58. ferredoxin---quinone oxidoreductase (H+-translocating); NDH-1L complex; 7.1.1.10, EC 7.1.1.-
   6 H+, proton [chloroplast] + 2 Reduced ferredoxin [chloroplast] + Plastoquinone-9 [chloroplast] + 14.1781 prot_G01633 [chloroplast] -> 4 H+, proton [thylakoidLumen] + 2 Oxidized ferredoxin [chloroplast] + Plastoquinol-9 [chloroplast]
   Genes: ATN13_CG10270
   Note: 10.7554/eLife.49305

59. photosystem I, EC 1.97.1.12
   Oxidized ferredoxin + Photon + Reduced plastocyanin + 0.0101766 prot_G00091 + 0.00905254 prot_G00117 + 0.00779213 prot_G00187 + 0.0144818 prot_G00348 + 0.0133628 prot_G00359 + 0.0110178 prot_G00487 + 0.00904034 prot_G00722 + 0.0137037 prot_G01017 + 0.00888745 prot_G01075 + 0.0110085 prot_G01315 + 0.0500043 prot_G01579 + 0.0496691 prot_G01590 + 0.00296727 prot_P56768 + 0.00359532 prot_P56769 + 0.00648722 prot_P62090 -> Reduced ferredoxin + Oxidized plastocyanin  (chloroplast)
   Genes: ATN13_CG10220 and ATN13_CG10370 and AtCg00510 and AtCg00630 and AtCg01060 and ATN13_1G12110 and ATN13_1G17290 and ATN13_1G37210 and ATN13_1G38170 and ATN13_1G50420 and ATN13_2G45890 and ATN13_3G25340 and ATN13_4G19840 and ATN13_4G35940 and ATN13_5G62850

60. ferredoxin---quinone oxidoreductase (H+-translocating); NDH-1L complex; 7.1.1.10, EC 7.1.1.-
   6 H+, proton [chloroplast] + 2 Reduced ferredoxin [chloroplast] + Plastoquinone-9 [chloroplast] + 0.0342423 prot_G01595 [chloroplast] -> 4 H+, proton [thylakoidLumen] + 2 Oxidized ferredoxin [chloroplast] + Plastoquinol-9 [chloroplast]
   Genes: ATN13_CG10410
   Note: 10.7554/eLife.49305

61. photosystem I, EC 1.97.1.12
   Oxidized ferredoxin + Photon + Reduced plastocyanin + 0.0101766 prot_G00091 + 0.00905254 prot_G00117 + 0.00779213 prot_G00187 + 0.0144818 prot_G00348 + 0.0133628 prot_G00359 + 0.0110178 prot_G00487 + 0.00904034 prot_G00722 + 0.0137037 prot_G01017 + 0.00888745 prot_G01075 + 0.0110085 prot_G01315 + 0.0496691 prot_G01561 + 0.0500043 prot_G01614 + 0.00296727 prot_P56768 + 0.00359532 prot_P56769 + 0.00648722 prot_P62090 -> Reduced ferredoxin + Oxidized plastocyanin  (chloroplast)
   Genes: ATN13_CG10210 and ATN13_CG10380 and AtCg00510 and AtCg00630 and AtCg01060 and ATN13_1G12110 and ATN13_1G17290 and ATN13_1G37210 and ATN13_1G38170 and ATN13_1G50420 and ATN13_2G45890 and ATN13_3G25340 and ATN13_4G19840 and ATN13_4G35940 and ATN13_5G62850

62. ferredoxin---quinone oxidoreductase (H+-translocating); NDH-1L complex; 7.1.1.10, EC 7.1.1.-
   6 H+, proton [chloroplast] + 2 Reduced ferredoxin [chloroplast] + Plastoquinone-9 [chloroplast] + 2.38242 prot_G01598 [chloroplast] -> 4 H+, proton [thylakoidLumen] + 2 Oxidized ferredoxin [chloroplast] + Plastoquinol-9 [chloroplast]
   Genes: ATN13_CG10420
   Note: 10.7554/eLife.49305

Subsystem: Lightreactions